Tetrahydrobiopterin metabolism in Streptococcus agalactiae FSL S3 034
Subsystem of AGORA2 Streptococcus agalactiae FSL S3 034, a genome-scale metabolic model of Streptococcus agalactiae FSL S3 034, version 2.01. It holds 4 reactions and 4 genes.

1. GTP Cyclohydrolase I, EC 3.5.4.16
   GTP + H2O → 7,8-dihydroneopterin 3-triphosphate(4-) + Formate + H+  (cytosol)
   Genes: 1154779.3.1720_1.peg

2. Tetrahydrobiopterin-4A-Carbinolamine Dehydratase
   4a-hydroxytetrahydrobiopterin → 6,7-dihydrobiopterin + H2O  (cytosol)
   Genes: WP_000403418.1

3. 6, 7-Dihydropteridine Reductase, EC 1.5.1.34
   6,7-dihydrobiopterin + H+ + NADH → NAD+ + 5,6,7,8-tetrahydrobiopterin  (cytosol)
   Genes: SAG0019_RS0103685 or SAG0019_RS0102875

4. NADPH:6, 7-Dihydropteridine Oxidoreductase Ec:1.5.1.34
   6,7-dihydrobiopterin + H+ + NADPH → NADP+ + 5,6,7,8-tetrahydrobiopterin  (cytosol)
   Genes: SAG0019_RS0103685 or SAG0019_RS0102875

Genes: SAG0019_RS0103685, SAG0019_RS0102875, 1154779.3.1720_1.peg, WP_000403418.1